fatty acid biosynthesis initiation I in Lactiplantibacillus plantarum WCFS1
Subsystem of LPL_RA9 (Devlin-Moyer/macaw), a genome-scale metabolic model of Lactiplantibacillus plantarum WCFS1. It holds 3 reactions and 7 genes.

- acetyl-CoA + a [BCCP dimer]-N6-carboxybiotinyl-L-lysine → malonyl-CoA + a [BCCP dimer]-N6-biotinyl-L-lysine in the system. acetyl/propionyl-coa carboxylase alpha chain;acetyl-CoA carboxylase;acetyl CoA carboxytransferase;acetyl-CoA carboxyltransferase;Biotin carboxylase;acetyl-CoA carboxytransferase, encoded by lp_0591 or lp_0592 or lp_1679 or lp_1680.
- Acyl carrier protein + malonyl-CoA → CoA + Malonyl-acyl-carrierprotein- in the system. malonyl CoA-acyl carrier protein transacylase;malonyl-CoA-ACP transacylase;malonyl-CoA:ACP transacylase;[acyl-carrier protein] S-malonyltransferase;[acp] S-malonyltransferase;malonyl CoA-acyl carrier protein transacylase, mitochondrial;malonyl-CoA:[acyl-carrier protein] S-malonyltransferase;[acyl-carrier-protein] S-malonyltransferase (EC 2.3.1.86, 2.3.1.85, 2.3.1.39), encoded by lp_1673.
- acetyl-CoA + Malonyl-acyl-carrierprotein- + H+ → Acetoacetyl-ACP + CO2 + CoA in the system. acetoacyl-[acp] synthase;beta-ketoacyl-[acyl-carrier-protein] synthase;beta-ketoacyl-ACP synthase;beta-ketoacyl-[acp] synthase (EC 2.3.1.180), encoded by lp_0588 or lp_1671.

Genes: lp_1673, lp_0591, lp_0592, lp_1679, lp_1680, lp_0588, lp_1671